Reactions with no subsystem in Caulobacter vibrioides CB15 (part 2 of 3)
Subsystem of Caulobacter crescentus CB15 SEED model (ModelSEED/ProjectNotebooks), a genome-scale metabolic model of Caulobacter vibrioides CB15. It holds 492 reactions and 335 genes.

reaction | equation | compartment | EC | gene rule | PMID
rxn05363: 4-methyl-hexanoyl-ACP:malonyl-[acyl-carrier-protein] C-acyltransferase (decarboxylating) | H+ + Malonyl-acyl-carrierprotein- + 4-methyl-hexanoyl-ACP => CO2 + ACP + 6-methyl-3-oxo-octanoyl-ACP | cytosol | 2.3.1.0 | peg.1362 and peg.1668 | -
rxn05364: 6-methyl-3-oxo-octanoyl-ACP:NADP+ oxidoreductase | NADPH + H+ + 6-methyl-3-oxo-octanoyl-ACP <=> NADP + 6-methyl-3-hydroxy-octanoyl-ACP | cytosol | 1.1.1.0 | peg.1665 | -
rxn05365: 6-methyl-3-hydroxy-octanoyl-ACP hydro-lyase | 6-methyl-3-hydroxy-octanoyl-ACP <=> H2O + 6-methyl-trans-oct-2-enoyl-ACP | cytosol | 4.2.1.0 | peg.1899 | -
rxn05434: 6-methyl-trans-oct-2-enoyl-ACP:NAD+ oxidoreductase (A-specific) | NADH + H+ + 6-methyl-trans-oct-2-enoyl-ACP => NAD + 6-methyl-octanoyl-ACP | cytosol | 1.3.1.0 | peg.3691 | -
rxn05367: 6-methyl-octanoyl-ACP:malonyl-[acyl-carrier-protein] C-acyltransferase (decarboxylating) | H+ + Malonyl-acyl-carrierprotein- + 6-methyl-octanoyl-ACP => CO2 + ACP + 8-methyl-3-oxo-decanoyl-ACP | cytosol | 2.3.1.0 | peg.1362 and peg.1668 | -
rxn05368: 8-methyl-3-oxo-decanoyl-ACP:NADP+ oxidoreductase | NADPH + H+ + 8-methyl-3-oxo-decanoyl-ACP <=> NADP + 8-methyl-3-hydroxy-decanoyl-ACP | cytosol | 1.1.1.0 | peg.1665 | -
rxn05369: 8-methyl-3-hydroxy-decanoyl-ACP hydro-lyase | 8-methyl-3-hydroxy-decanoyl-ACP <=> H2O + 8-methyl-trans-dec-2-enoyl-ACP | cytosol | 4.2.1.0 | peg.1899 | -
rxn05435: 8-methyl-trans-dec-2-enoyl-ACP:NAD+ oxidoreductase (A-specific) | NADH + H+ + 8-methyl-trans-dec-2-enoyl-ACP => NAD + 8-methyl-decanoyl-ACP | cytosol | 1.3.1.0 | peg.3691 | -
rxn05371: 8-methyl-decanoyl-ACP:malonyl-[acyl-carrier-protein] C-acyltransferase (decarboxylating) | H+ + Malonyl-acyl-carrierprotein- + 8-methyl-decanoyl-ACP => CO2 + ACP + 10-methyl-3-oxo-dodecanoyl-ACP | cytosol | 2.3.1.0 | peg.1362 and peg.1668 | -
rxn05372: 10-methyl-3-oxo-dodecanoyl-ACP:NADP+ oxidoreductase | NADPH + H+ + 10-methyl-3-oxo-dodecanoyl-ACP <=> NADP + 10-methyl-3-hydroxy-dodecanoyl-ACP | cytosol | 1.1.1.0 | peg.1665 | -
rxn05373: 10-methyl-3-hydroxy-dodecanoyl-ACP hydro-lyase | 10-methyl-3-hydroxy-dodecanoyl-ACP <=> H2O + 10-methyl-trans-dodec-2-enoyl-ACP | cytosol | 4.2.1.0 | peg.1899 | -
rxn05436: 10-methyl-trans-dodec-2-enoyl-ACP:NAD+ oxidoreductase (A-specific) | NADH + H+ + 10-methyl-trans-dodec-2-enoyl-ACP => NAD + 10-methyl-dodecanoyl-ACP | cytosol | 1.3.1.0 | peg.3691 | -
rxn05375: 10-methyl-dodecanoyl-ACP:malonyl-[acyl-carrier-protein] C-acyltransferase (decarboxylating) | H+ + Malonyl-acyl-carrierprotein- + 10-methyl-dodecanoyl-ACP => CO2 + ACP + 12-methyl-3-oxo-tetra-decanoyl-ACP | cytosol | 2.3.1.0 | peg.1362 and peg.1668 | -
rxn05376: 12-methyl-3-oxo-tetra-decanoyl-ACP:NADP+ oxidoreductase | NADPH + H+ + 12-methyl-3-oxo-tetra-decanoyl-ACP <=> NADP + 12-methyl-3-hydroxy-tetra-decanoyl-ACP | cytosol | 1.1.1.0 | peg.1665 | -
rxn05377: 12-methyl-3-hydroxy-tetra-decanoyl-ACP hydro-lyase | 12-methyl-3-hydroxy-tetra-decanoyl-ACP <=> H2O + 12-methyl-trans-tetra-dec-2-enoyl-ACP | cytosol | 4.2.1.0 | peg.1899 | -
rxn05437: 12-methyl-trans-tetra-dec-2-enoyl-ACP:NAD+ oxidoreductase (A-specific) | NADH + H+ + 12-methyl-trans-tetra-dec-2-enoyl-ACP => NAD + 12-methyl-tetra-decanoyl-ACP | cytosol | 1.3.1.0 | peg.3691 | -
rxn05379: 12-methyl-tetra-decanoyl-ACP:malonyl-[acyl-carrier-protein] C-acyltransferase (decarboxylating) | H+ + Malonyl-acyl-carrierprotein- + 12-methyl-tetra-decanoyl-ACP => CO2 + ACP + 14-methyl-3-oxo-hexa-decanoyl-ACP | cytosol | 2.3.1.0 | peg.1362 and peg.1668 | -
rxn05380: 14-methyl-3-oxo-hexa-decanoyl-ACP:NADP+ oxidoreductase | NADPH + H+ + 14-methyl-3-oxo-hexa-decanoyl-ACP <=> NADP + 14-methyl-3-hydroxy-hexa-decanoyl-ACP | cytosol | 1.1.1.0 | peg.1665 | -
rxn05381: 14-methyl-3-hydroxy-hexa-decanoyl-ACP hydro-lyase | 14-methyl-3-hydroxy-hexa-decanoyl-ACP <=> H2O + 14-methyl-trans-hexa-dec-2-enoyl-ACP | cytosol | 4.2.1.0 | peg.1899 | -
rxn05438: 14-methyl-trans-hexa-dec-2-enoyl-ACP:NAD+ oxidoreductase (A-specific) | NADH + H+ + 14-methyl-trans-hexa-dec-2-enoyl-ACP => NAD + 14-methyl-hexa-decanoyl-ACP | cytosol | 1.3.1.0 | peg.3691 | -
rxn05410: 4-methyl-3-oxo-pentanoyl-ACP:NADP+ oxidoreductase | NADPH + H+ + 4-methyl-3-oxo-pentanoyl-ACP <=> NADP + 4-methyl-3-hydroxy-pentanoyl-ACP | cytosol | 1.1.1.0 | peg.1665 | -
rxn05411: 4-methyl-3-hydroxy-pentanoyl-ACP hydro-lyase | 4-methyl-3-hydroxy-pentanoyl-ACP <=> H2O + 4-methyl-trans-pent-2-enoyl-ACP | cytosol | 4.2.1.0 | peg.1899 | -
rxn05445: 4-methyl-trans-pent-2-enoyl-ACP:NAD+ oxidoreductase (A-specific) | NADH + H+ + 4-methyl-trans-pent-2-enoyl-ACP => NAD + 4-methyl-pentanoyl-ACP | cytosol | 1.3.1.0 | peg.3691 | -
rxn05413: 4-methyl-pentanoyl-ACP:malonyl-[acyl-carrier-protein] C-acyltransferase (decarboxylating) | H+ + Malonyl-acyl-carrierprotein- + 4-methyl-pentanoyl-ACP => CO2 + ACP + 6-methyl-3-oxo-heptanoyl-ACP | cytosol | 2.3.1.0 | peg.1362 and peg.1668 | -
rxn05414: 6-methyl-3-oxo-heptanoyl-ACP:NADP+ oxidoreductase | NADPH + H+ + 6-methyl-3-oxo-heptanoyl-ACP <=> NADP + 6-methyl-3-hydroxy-heptanoyl-ACP | cytosol | 1.1.1.0 | peg.1665 | -
rxn05415: 6-methyl-3-hydroxy-heptanoyl-ACP hydro-lyase | 6-methyl-3-hydroxy-heptanoyl-ACP <=> H2O + 6-methyl-trans-hept-2-enoyl-ACP | cytosol | 4.2.1.0 | peg.1899 | -
rxn05446: 6-methyl-trans-hept-2-enoyl-ACP:NAD+ oxidoreductase (A-specific) | NADH + H+ + 6-methyl-trans-hept-2-enoyl-ACP => NAD + 6-methyl-heptanoyl-ACP | cytosol | 1.3.1.0 | peg.3691 | -
rxn05417: 6-methyl-heptanoyl-ACP:malonyl-[acyl-carrier-protein] C-acyltransferase (decarboxylating) | H+ + Malonyl-acyl-carrierprotein- + 6-methyl-heptanoyl-ACP => CO2 + ACP + 8-methyl-3-oxo-nonanoyl-ACP | cytosol | 2.3.1.0 | peg.1362 and peg.1668 | -
rxn05418: 8-methyl-3-oxo-nonanoyl-ACP:NADP+ oxidoreductase | NADPH + H+ + 8-methyl-3-oxo-nonanoyl-ACP <=> NADP + 8-methyl-3-hydroxy-nonanoyl-ACP | cytosol | 1.1.1.0 | peg.1665 | -
rxn05419: 8-methyl-3-hydroxy-nonanoyl-ACP hydro-lyase | 8-methyl-3-hydroxy-nonanoyl-ACP <=> H2O + 8-methyl-trans-non-2-enoyl-ACP | cytosol | 4.2.1.0 | peg.1899 | -
rxn05447: 8-methyl-trans-non-2-enoyl-ACP:NAD+ oxidoreductase (A-specific) | NADH + H+ + 8-methyl-trans-non-2-enoyl-ACP => NAD + 8-methyl-nonanoyl-ACP | cytosol | 1.3.1.0 | peg.3691 | -
rxn05421: 8-methyl-nonanoyl-ACP:malonyl-[acyl-carrier-protein] C-acyltransferase (decarboxylating) | H+ + Malonyl-acyl-carrierprotein- + 8-methyl-nonanoyl-ACP => CO2 + ACP + 10-methyl-3-oxo-undecanoyl-ACP | cytosol | 2.3.1.0 | peg.1362 and peg.1668 | -
rxn05422: 10-methyl-3-oxo-undecanoyl-ACP:NADP+ oxidoreductase | NADPH + H+ + 10-methyl-3-oxo-undecanoyl-ACP <=> NADP + 10-methyl-3-hydroxy-undecanoyl-ACP | cytosol | 1.1.1.0 | peg.1665 | -
rxn05423: 10-methyl-3-hydroxy-undecanoyl-ACP hydro-lyase | 10-methyl-3-hydroxy-undecanoyl-ACP <=> H2O + 10-methyl-trans-undec-2-enoyl-ACP | cytosol | 4.2.1.0 | peg.1899 | -
rxn05448: 10-methyl-trans-undec-2-enoyl-ACP:NAD+ oxidoreductase (A-specific) | NADH + H+ + 10-methyl-trans-undec-2-enoyl-ACP => NAD + 10-methyl-undecanoyl-ACP | cytosol | 1.3.1.0 | peg.3691 | -
rxn05425: 10-methyl-undecanoyl-ACP:malonyl-[acyl-carrier-protein] C-acyltransferase (decarboxylating) | H+ + Malonyl-acyl-carrierprotein- + 10-methyl-undecanoyl-ACP => CO2 + ACP + 12-methyl-3-oxo-tridecanoyl-ACP | cytosol | 2.3.1.0 | peg.1362 and peg.1668 | -
rxn05426: 12-methyl-3-oxo-tridecanoyl-ACP:NADP+ oxidoreductase | NADPH + H+ + 12-methyl-3-oxo-tridecanoyl-ACP <=> NADP + 12-methyl-3-hydroxy-tridecanoyl-ACP | cytosol | 1.1.1.0 | peg.1665 | -
rxn05427: 12-methyl-3-hydroxy-tridecanoyl-ACP hydro-lyase | 12-methyl-3-hydroxy-tridecanoyl-ACP <=> H2O + 12-methyl-trans-tridec-2-enoyl-ACP | cytosol | 4.2.1.0 | peg.1899 | -
rxn05449: 12-methyl-trans-tridec-2-enoyl-ACP:NAD+ oxidoreductase (A-specific) | NADH + H+ + 12-methyl-trans-tridec-2-enoyl-ACP => NAD + 12-methyl-tridecanoyl-ACP | cytosol | 1.3.1.0 | peg.3691 | -
rxn05429: 12-methyl-tridecanoyl-ACP:malonyl-[acyl-carrier-protein] C-acyltransferase (decarboxylating) | H+ + Malonyl-acyl-carrierprotein- + 12-methyl-tridecanoyl-ACP => CO2 + ACP + 14-methyl-3-oxo-pentadecanoyl-ACP | cytosol | 2.3.1.0 | peg.1362 and peg.1668 | -
rxn05430: 14-methyl-3-oxo-pentadecanoyl-ACP:NADP+ oxidoreductase | NADPH + H+ + 14-methyl-3-oxo-pentadecanoyl-ACP <=> NADP + 14-methyl-3-hydroxy-pentadecanoyl-ACP | cytosol | 1.1.1.0 | peg.1665 | -
rxn05431: 14-methyl-3-hydroxy-pentadecanoyl-ACP hydro-lyase | 14-methyl-3-hydroxy-pentadecanoyl-ACP <=> H2O + 14-methyl-trans-pentadec-2-enoyl-ACP | cytosol | 4.2.1.0 | peg.1899 | -
rxn05450: 14-methyl-trans-pentadec-2-enoyl-ACP:NAD+ oxidoreductase (A-specific) | NADH + H+ + 14-methyl-trans-pentadec-2-enoyl-ACP => NAD + 14-methyl-pentadecanoyl-ACP | cytosol | 1.3.1.0 | peg.3691 | -
rxn05613: L-methionine S-oxide transport via ABC system | H2O [cytosol] + ATP [cytosol] + L-Methionine S-oxide [extracellular] => ADP [cytosol] + Phosphate [cytosol] + H+ [cytosol] + L-Methionine S-oxide [cytosol] | several | - | peg.2643 and peg.2647 and peg.2648 | -
rxn06077: L-methionine:oxidized-thioredoxin S-oxidoreductase | H2O + L-Methionine + trdox <=> L-Methionine S-oxide + trdrd | cytosol | 1.8.4.13 | peg.990 | -
rxn05233: Ribonucleotide reductase: GDP | GDP + trdrd => H2O + dGDP + trdox | cytosol | 1.17.4.1 | peg.259 or peg.3466 | -
rxn01353: ATP:nucleoside-diphosphate phosphatransferase | ATP + dGDP <=> ADP + dGTP | cytosol | 2.7.4.6 | peg.1688 | -
rxn05294: DNA synthesis | 0.884 dATP + 0.6692 dGTP + 0.6684 dCTP + 0.8807 TTP <=> 3.1023 PPi + DNA | cytosol | - | (peg.1054 and peg.1460 and peg.1513 and peg.1519 and peg.155 and peg.1557 and peg.1571 and peg.159 and peg.1913 and peg.1961 and peg.1991 and peg.1992 and peg.2434 and peg.3023 and peg.345 and peg.3584 and peg.372 and peg.3725) or (peg.1054 and peg.1460 and peg.1513 and peg.1519 and peg.155 and peg.1557 and peg.1571 and peg.159 and peg.1961 and peg.1991 and peg.1992 and peg.2434 and peg.3023 and peg.3185 and peg.345 and peg.3584 and peg.372 and peg.3725) or (peg.1460 and peg.1513 and peg.1519 and peg.155 and peg.1557 and peg.1571 and peg.159 and peg.1699 and peg.1913 and peg.1961 and peg.1991 and peg.1992 and peg.2434 and peg.3023 and peg.345 and peg.3584 and peg.372 and peg.3725) or (peg.1460 and peg.1513 and peg.1519 and peg.155 and peg.1557 and peg.1571 and peg.159 and peg.1699 and peg.1961 and peg.1991 and peg.1992 and peg.2434 and peg.3023 and peg.3185 and peg.345 and peg.3584 and peg.372 and peg.3725) or (peg.1460 and peg.1513 and peg.1519 and peg.155 and peg.1557 and peg.1571 and peg.159 and peg.1913 and peg.1961 and peg.1991 and peg.1992 and peg.2434 and peg.3023 and peg.345 and peg.3584 and peg.372 and peg.3725 and peg.8) or (peg.1460 and peg.1513 and peg.1519 and peg.155 and peg.1557 and peg.1571 and peg.159 and peg.1961 and peg.1991 and peg.1992 and peg.2434 and peg.3023 and peg.3185 and peg.345 and peg.3584 and peg.372 and peg.3725 and peg.8) | -
rxn05231: Ribonucleotide reductase: ADP | ADP + trdrd => H2O + dADP + trdox | cytosol | 1.17.4.1 | peg.259 or peg.3466 | -
rxn09562: guanylate kinase (GMP:dATP) | dATP + GMP <=> GDP + dADP | cytosol | 2.7.4.8 | peg.1671 | -
rxn00839: ATP:nucleoside-diphosphate phosphatransferase | ATP + dADP <=> ADP + dATP | cytosol | 2.7.4.6 | peg.1688 | -
rxn06076: 2'-Deoxycytidine diphosphate:oxidized-thioredoxin 2'-oxidoreductase | CDP + trdrd => H2O + dCDP + trdox | cytosol | 1.17.4.1 | peg.259 or peg.3466 | -
rxn06075: 2'-Deoxyuridine 5'-diphosphate:oxidized-thioredoxin | UDP + trdrd => H2O + dUDP + trdox | cytosol | 1.17.4.1 | peg.259 or peg.3466 | -
rxn01517: ATP:dTMP phosphotransferase | ATP + dUMP <=> ADP + dUDP | cytosol | 2.7.4.4 | peg.1908 | -
rxn09296: hydrogen peroxide reductase (thioredoxin) | H2O2 + trdrd => 2 H2O + trdox | cytosol | 1.11.1.- | peg.3513 | -
rxn10126: succinate dehyrdogenase | FADH2 + Ubiquinone-8 => FAD + Ubiquinol-8 | cytosol | - | peg.3500 and peg.3501 and peg.3502 and peg.3503 | -
rxn05127: gamma-glutamyl-gamma aminobutyric acid dehydrogenase | H2O + NADP + gamma-glutamyl-gamma-butyraldehyde <=> NADPH + 2 H+ + gamma-Glutamyl-GABA | cytosol | 1.2.1.- | peg.3115 | -
rxn05126 | H2O + NAD + gamma-glutamyl-gamma-butyraldehyde <=> NADH + 2 H+ + gamma-Glutamyl-GABA | cytosol | 1.2.1.- | peg.3115 | -
rxn12847: Gly-Try aminopeptidase | H2O + Gly-Tyr <=> Glycine + L-Tyrosine | cytosol | 3.4.11.2 | peg.1681 or peg.2464 or peg.2656 or peg.2911 or peg.96 or peg.973 | -
rxn12846: Gly-Phe aminopeptidase | H2O + Gly-Phe <=> Glycine + L-Phenylalanine | cytosol | 3.4.11.2 | peg.1681 or peg.2464 or peg.2656 or peg.2911 or peg.96 or peg.973 | -
rxn12637: aminopeptidase | H2O + gly-asp-L <=> Glycine + L-Aspartate | cytosol | 3.4.11.2 | peg.1681 or peg.2464 or peg.2656 or peg.2911 or peg.96 or peg.973 | -
rxn05735: aldehyde dehydrogenase (aminoacetaldehyde, NAD) | H2O + NAD + Aminoacetaldehyde <=> NADH + Glycine + 2 H+ | cytosol | - | peg.1836 or peg.418 | -
rxn12845: Gly-Leu aminopeptidase | H2O + Gly-Leu <=> Glycine + L-Leucine | cytosol | 3.4.11.2 | peg.1681 or peg.2464 or peg.2656 or peg.2911 or peg.96 or peg.973 | -
rxn05296: Protein synthesis (B. subtilis) | 0.4928 L-Glutamate + 0.7723 Glycine + 0.5051 L-Alanine + 0.6114 L-Lysine + 0.2801 L-Aspartate + 0.3653 L-Arginine + 0.4928 L-Glutamine + 0.4091 L-Serine + 0.2145 L-Methionine + 0.1028 L-Tryptophan + 0.3329 L-Phenylalanine + 0.2097 L-Tyrosine + 0.1073 L-Cysteine + 0.6555 L-Leucine + 0.1546 L-Histidine + 0.3041 L-Proline + 0.2801 L-Asparagine + 0.5807 L-Valine + 0.3526 L-Threonine + 0.5107 L-Isoleucine <=> Protein | cytosol | - | peg.1039 and peg.1040 and peg.1041 and peg.1042 and peg.1240 and peg.1241 and peg.1242 and peg.1243 and peg.1244 and peg.1245 and peg.1246 and peg.1247 and peg.1248 and peg.1249 and peg.1250 and peg.1251 and peg.1252 and peg.1253 and peg.1254 and peg.1255 and peg.1256 and peg.1257 and peg.1258 and peg.1259 and peg.1260 and peg.1263 and peg.1264 and peg.1266 and peg.1313 and peg.1334 and peg.1335 and peg.1369 and peg.1370 and peg.1471 and peg.1657 and peg.1658 and peg.1659 and peg.1709 and peg.1857 and peg.1879 and peg.1892 and peg.1910 and peg.1918 and peg.196 and peg.1986 and peg.2419 and peg.2420 and peg.2421 and peg.2442 and peg.2494 and peg.2512 and peg.278 and peg.317 and peg.3175 and peg.3176 and peg.318 and peg.3201 and peg.3249 and peg.3271 and peg.3295 and peg.3333 and peg.3487 and peg.35 and peg.3626 and peg.3723 and peg.459 and peg.463 and peg.495 and peg.496 and peg.63 and peg.637 and peg.658 and peg.698 and peg.7 and peg.766 | -
rxn12635: aminopeptidase | H2O + Gly-Met <=> Glycine + L-Methionine | cytosol | 3.4.11.2 | peg.1681 or peg.2464 or peg.2656 or peg.2911 or peg.96 or peg.973 | -
rxn12844: Gly-Cys aminopeptidase | H2O + Gly-Cys <=> Glycine + L-Cysteine | cytosol | 3.4.11.2 | peg.1681 or peg.2464 or peg.2656 or peg.2911 or peg.96 or peg.973 | -
rxn12634: aminopeptidase | H2O + gly-glu-L <=> L-Glutamate + Glycine | cytosol | - | peg.1681 or peg.2464 or peg.2656 or peg.2911 or peg.96 or peg.973 | -
rxn02792: (5-Glutamyl)-peptide:amino-acid 5-glutamyltransferase | L-Glutamate + H+ + L-3-Cyanoalanine => H2O + CO2 + gamma-Glutamyl-3-aminopropiononitrile | cytosol | 2.3.2.2 | peg.103 or peg.530 or peg.980 | -
rxn00350: glutathione hydralase (periplasmic) | H2O + GSH <=> L-Glutamate + Cys-Gly | cytosol | 2.3.2.2 | peg.103 or peg.530 or peg.980 | -
rxn02791: (5-Glutamyl)-peptide:amino-acid 5-glutamyltransferase | L-Glutamate + L-3-Cyanoalanine <=> H2O + gamma-Glutamyl-beta-cyanoalanine | cytosol | 2.3.2.2 | peg.103 or peg.530 or peg.980 | -
rxn12640: aminopeptidase | H2O + ala-L-glu-L <=> L-Glutamate + L-Alanine | cytosol | - | peg.1681 or peg.2464 or peg.2656 or peg.2911 or peg.96 or peg.973 | -
rxn02339: 4-Hydroxy-L-glutamate:2-oxoglutarate aminotransferase | 2-Oxoglutarate + 4-Hydroxy-L-glutamate <=> L-Glutamate + 4-Hydroxy-2-oxoglutarate | cytosol | 2.6.1.23 | peg.1375 | -
rxn01210: 10-Formyltetrahydrofolate:L-glutamate ligase (ADP-forming) | ATP + L-Glutamate + 10-Formyltetrahydrofolate => ADP + Phosphate + H+ + 10-Formyl-THF-L-glutamate | cytosol | 6.3.2.12 | peg.3515 | -
rxn03087: N-Succinyl-L-2,6-diaminoheptanedioate:2-ocoglytarate | 2-Oxoglutarate + N-Succinyl-L-2,6-diaminopimelate <=> L-Glutamate + N-Succinyl-L-2-amino-6-oxopimelate | cytosol | 2.6.1.17 | GAP FILLING | -
rxn12636: aminopeptidase | H2O + H+ + met-L-ala-L <=> L-Alanine + L-Methionine | cytosol | - | peg.1681 or peg.2464 or peg.2656 or peg.2911 or peg.96 or peg.973 | -
rxn12644: aminopeptidase | H2O + ala-L-Thr-L <=> L-Alanine + L-Threonine | cytosol | 3.4.11.2 | peg.1681 or peg.2464 or peg.2656 or peg.2911 or peg.96 or peg.973 | -
rxn12643: aminopeptidase | H2O + Ala-Leu <=> L-Alanine + L-Leucine | cytosol | 3.4.11.2 | peg.1681 or peg.2464 or peg.2656 or peg.2911 or peg.96 or peg.973 | -
rxn12642: aminopeptidase | H2O + Ala-His <=> L-Alanine + L-Histidine | cytosol | 3.4.11.2 | peg.1681 or peg.2464 or peg.2656 or peg.2911 or peg.96 or peg.973 | -
rxn12639: aminopeptidase | H2O + Ala-Gln <=> L-Alanine + L-Glutamine | cytosol | 3.4.11.2 | peg.1681 or peg.2464 or peg.2656 or peg.2911 or peg.96 or peg.973 | -
rxn12641: aminopeptidase | H2O + L-alanylglycine <=> Glycine + L-Alanine | cytosol | 3.4.13.18 | peg.1681 or peg.2464 or peg.2656 or peg.2911 or peg.96 or peg.973 | -
rxn00650: membrane alanyl aminopeptidase | H2O + Cys-Gly <=> Glycine + L-Cysteine | cytosol | 3.4.11.2 | peg.1681 or peg.2464 or peg.2656 or peg.2911 or peg.96 or peg.973 | -
rxn12646: aminopeptidase | H2O + Gly-Gln <=> Glycine + L-Glutamine | cytosol | 3.4.13.18 | peg.1681 or peg.2464 or peg.2656 or peg.2911 or peg.96 or peg.973 | -
rxn12645: aminopeptidase | H2O + gly-asn-L <=> Glycine + L-Asparagine | cytosol | 3.4.11.2 | peg.1681 or peg.2464 or peg.2656 or peg.2911 or peg.96 or peg.973 | -
rxn00414: Carbon-dioxide:L-glutamine amido-ligase (ADP-forming, | H2O + 2 ATP + L-Glutamine + H2CO3 => 2 ADP + Phosphate + L-Glutamate + H+ + Carbamoylphosphate | cytosol | 6.3.5.5 | peg.2810 and peg.2874 | -
rxn01018: Carbamoyl-phosphate:L-aspartate carbamoyltransferase | L-Aspartate + Carbamoylphosphate => Phosphate + 2 H+ + N-Carbamoyl-L-aspartate | cytosol | 2.1.3.2 | peg.2426 | -
rxn01465: (S)-Dihydroorotate amidohydrolase | H2O + S-Dihydroorotate <=> H+ + N-Carbamoyl-L-aspartate | cytosol | 3.5.2.3 | peg.2427 or peg.387 | -
rxn00566: L-Cysteine L-homocysteine-lyase (deaminating) | H2O + L-Cysteine => NH3 + Pyruvate + H2S | cytosol | 4.4.1.1 | peg.1417 | -
rxn05226: Glucose-phosphotransferase (PTS) system | D-Glucose [extracellular] + Phosphoenolpyruvate [cytosol] <=> Pyruvate [cytosol] + D-glucose-6-phosphate [cytosol] | several | 2.7.1.69 | peg.447 or peg.536 | -
rxn08792: L-Lactate dehydrogenase (ubiquinone) | L-Lactate + Ubiquinone-8 <=> Pyruvate + Ubiquinol-8 | cytosol | 1.1.2.3 | peg.1147 | -
rxn05485: N-Acetyl-D-glucosamine transport via PEP:Pyr PTS | Phosphoenolpyruvate [cytosol] + N-Acetyl-D-glucosamine [extracellular] <=> Pyruvate [cytosol] + N-Acetyl-D-glucosamine 6-phosphate [cytosol] | several | - | peg.448 or peg.537 | -
rxn01977: alpha-D-Glucose 6-phosphate ketol-isomerase | D-glucose-6-phosphate <=> beta-D-Glucose 6-phosphate | cytosol | 5.1.3.15 | peg.221 | -
rxn00704: alpha-D-Glucose 1-phosphate 1,6-phosphomutase | Glucose-1-phosphate <=> D-glucose-6-phosphate | cytosol | 5.4.2.2 | GAP FILLING | -
rxn09310: thiazole phosphate synthesis | ATP + L-Tyrosine + L-Cysteine + 1-deoxy-D-xylulose5-phosphate => H2O + CO2 + PPi + AMP + L-Alanine + 4-Methyl-5--2-phosphoethyl-thiazole + 4-Hydroxy-benzylalcohol | cytosol | - | (peg.1847 and peg.1867 and peg.1868) or (peg.1852 and peg.1867 and peg.1868) or (peg.1867 and peg.1868 and peg.935) | -
rxn12633: aminopeptidase | H2O + ala-L-asp-L <=> L-Alanine + L-Aspartate | cytosol | 3.4.11.2 | peg.1681 or peg.2464 or peg.2656 or peg.2911 or peg.96 or peg.973 | -
rxn02286: UDP-N-acetylmuramate:L-alanine ligase (ADP-forming) | ATP + L-Alanine + UDP-MurNAc => ADP + Phosphate + H+ + UDP-N-acetylmuramoyl-L-alanine | cytosol | 6.3.2.8 | peg.2529 | -
rxn02008: UDP-N-acetylmuramoyl-L-alanine:D-glutamate ligase(ADP-forming) | ATP + D-Glutamate + UDP-N-acetylmuramoyl-L-alanine => ADP + Phosphate + H+ + UDP-N-acetylmuramoyl-L-alanyl-D-glutamate | cytosol | 6.3.2.9 | peg.2539 | -
rxn00262: L-Aspartic acid:oxygen oxidoreductase (deaminating) | H2O + O2 + L-Aspartate => NH3 + H2O2 + Oxaloacetate | cytosol | 1.4.3.2 | peg.2887 | -
rxn00340: L-Aspartate:ammonia ligase (AMP-forming) | ATP + NH3 + L-Aspartate => PPi + AMP + L-Asparagine | cytosol | 6.3.1.1 | GAP FILLING | -
rxn08808: Lysophospholipase L1 (2-acylglycerophosphoethanolamine, n-C18:0) (periplasm) | H2O + H+ + L-2-Lysophosphatidylethanolamine => Glycerophosphoethanolamine + ocdca | cytosol | 3.1.1.5 | peg.2066 or peg.2236 | -
rxn03250: (S)-Hydroxyhexanoyl-CoA hydro-lyase | (S)-Hydroxyhexanoyl-CoA <=> H2O + (2E)-Hexenoyl-CoA | cytosol | 4.2.1.17 | peg.1711 or peg.1801 or peg.1838 or peg.2384 or peg.2557 or peg.3058 or peg.3163 or peg.396 | -
rxn10010: acyl-CoA dehydrogenase (hexanoyl-CoA) | NADH + H+ + (2E)-Hexenoyl-CoA => NAD + Hexanoyl-CoA | cytosol | 1.3.99.3 | peg.1304 or peg.78 | -
rxn00083: NADPH:NAD+ oxidoreductase (B-specific) | NAD + NADPH <=> NADH + NADP | cytosol | 1.6.1.1 | peg.3277 and peg.3278 and peg.3279 | -
rxn05252: FACOAL170(ISO) | ATP + CoA + H+ + fa11 => PPi + AMP + fa11coa | cytosol | 6.2.1.3 | peg.1161 or peg.1314 or peg.1789 or peg.3162 or peg.962 | -
rxn05466: Ammonia transport via diffusion | NH3 [extracellular] <=> NH3 [cytosol] | several | - | peg.1331 | -
rxn08707: Heme O synthase | H2O + Heme + Farnesyldiphosphate <=> PPi + hemeO | cytosol | 2.5.1.- | peg.3379 | -
rxn00669: Propanoate:CoA ligase (ADP-forming) | ATP + CoA + Propionate <=> ADP + Phosphate + Propionyl-CoA | cytosol | 6.2.1.13 | peg.3555 | -
rxn01870: D-Fructose 1-phosphate D-glyceraldehyde-3-phosphate-lyase | D-fructose-1-phosphate <=> Glycerone-phosphate + D-Glyceraldehyde | cytosol | 4.1.2.13 | peg.3224 | -
rxn00743: Glycerone phosphate phosphohydrolase (alkaline optimum) | H2O + Glycerone-phosphate => Phosphate + H+ + Glycerone | cytosol | 3.1.3.1 | peg.2444 | -
rxn10343: Mercury (Hg+2) ABC transporter | H2O [cytosol] + ATP [cytosol] + Hg2+ [cytosol] => ADP [cytosol] + Phosphate [cytosol] + H+ [cytosol] + Hg2+ [extracellular] | several | - | peg.2703 | -
rxn00303: ATP:GTP 3'-pyrophosphotransferase | ATP + GTP <=> AMP + Guanosine 5'-triphosphate,3'-diphosphate | cytosol | 2.7.6.5 | peg.1544 | -
rxn05616: magnesium transport in/out via permease (no H+) | Mg [extracellular] => Mg [cytosol] | several | 1.A.35.-.- | peg.2157 | -
rxn02186: 2,3-Dihydroxy-3-methylbutanoate:NADP+ oxidoreductase (isomerizing) | NADPH + H+ + ALCTT <=> NADP + 2,3-Dihydroxy-isovalerate | cytosol | 1.1.1.86 | peg.2103 | -
rxn05673: galacturonate transport in via proton symport | H+ [extracellular] + D-Galacturonate [extracellular] <=> H+ [cytosol] + D-Galacturonate [cytosol] | several | 2.A.1.14.- | peg.1499 or peg.984 | -
rxn10125: NAD(P) transhydrogenase | NADH [cytosol] + NADP [cytosol] + 2 H+ [extracellular] <=> NAD [cytosol] + NADPH [cytosol] + 2 H+ [cytosol] | several | 1.6.1.1 | peg.3277 and peg.3278 and peg.3279 | -
rxn08308: CDP-diacylglycerol synthetase (n-C14:1) | CTP + 1,2-ditetradec-7-enoyl-sn-glycerol 3-phosphate <=> PPi + CDP-1,2-ditetradec-7-enoylglycerol | cytosol | 2.7.7.41 | peg.1905 | -
rxn05614: L-methionine R-oxide transport via ABC system | H2O [cytosol] + ATP [cytosol] + L-methionine R-oxide [extracellular] => ADP [cytosol] + Phosphate [cytosol] + H+ [cytosol] + L-methionine R-oxide [cytosol] | several | - | peg.2643 and peg.2647 and peg.2648 | -
rxn06526: NADPH:protein-disulfide oxidoreductase | NADP + Protein dithiol <=> NADPH + H+ + Protein disulfide | cytosol | 1.8.1.8 | peg.216 | -
rxn05734: aldehyde dehydrogenase (glyoxylate, NAD) | H2O + NAD + Glyoxalate <=> NADH + 2 H+ + Oxalate | cytosol | - | peg.1836 or peg.418 | -
rxn03406: Undecaprenyl-diphospho-N-acetylmuramoyl-(N-acetylglucosamine)- | ATP + NH3 + Undecaprenyl-diphospho-N-acetylmuramoyl-(N-acetylglucosamine)-L-alanyl-D-glutamyl-L-lysyl-D-alanyl-D-alanine => ADP + Phosphate + H+ + Undecaprenyl-diphospho-N-acetylmuramoyl-(N-acetylglucosamine)-L-alanyl-D-glutaminyl-L-lysyl-D-alanyl-D-alanine | cytosol | 6.3.1.2 | peg.1956 | -
rxn05201: Hypoxanthine ion-coupled transport | H+ [extracellular] + HYXN [extracellular] <=> H+ [cytosol] + HYXN [cytosol] | several | - | peg.185 | -
rxn01297: Xanthine:NAD+ oxidoreductase | H2O + NAD + HYXN <=> NADH + H+ + XAN | cytosol | 1.17.1.4 | peg.2599 and peg.3837 | -
rxn01522: xanthine:NAD+ oxidoreductase | H2O + NAD + XAN <=> NADH + H+ + Urate | cytosol | 1.17.1.4 | peg.2599 and peg.3837 | -
rxn01544: XMP:pyrophosphate phosphoribosyltransferase | PRPP + XAN => PPi + XMP | cytosol | 2.4.2.8 | peg.2197 | -
rxn05229: NCAIR synthetase and NCAIR mutase | ATP + H2CO3 + AIR => ADP + Phosphate + H+ + 5'-Phosphoribosyl-4-carboxy-5-aminoimidazole | cytosol | - | peg.3257 and peg.3258 | -
rxn10042: ATP synthase (four protons for one ATP) | ADP [cytosol] + Phosphate [cytosol] + 4 H+ [extracellular] <=> H2O [cytosol] + ATP [cytosol] + 3 H+ [cytosol] | several | 3.6.3.14 | peg.3419 and peg.3421 and peg.3422 and peg.3423 and peg.3424 and peg.364 and peg.366 and peg.367 and peg.368 | -
rxn00322: L-Lysine carboxy-lyase | L-Lysine + H+ => CO2 + Cadaverine | cytosol | 4.1.1.18 | peg.359 | -
rxn03852: UDP-N-acetyl-D-mannosamine:N-acetyl-beta-D- | UDP-N-acetyl-D-mannosamine + Undecaprenyl diphospho N-acetyl-glucosamine <=> UDP + N-Acetyl-beta-D-mannosaminyl-1,4-N-acetyl-D- glucosaminyldiphosphoundecaprenol | cytosol | 2.4.1.187 | peg.94 | -
rxn00222: 1,4-beta-D-Glucan glucohydrolase | H2O + CELB <=> 2 D-Glucose | cytosol | 3.2.1.74 | peg.1744 or peg.3028 or peg.964 | -
rxn09978: beta-glucosidase (methyl-alpha-D-glucoside) | H2O + alpha-Methyl-D-glucoside <=> D-Glucose + Methanol | cytosol | 3.2.1.21 | peg.1744 or peg.3028 or peg.964 | -
rxn09979: beta-glucosidase | H2O + beta-Methylglucoside <=> D-Glucose + Methanol | cytosol | 3.2.1.21 | peg.1744 or peg.3028 or peg.964 | -
rxn03245: (S)-Hydroxydecanoyl-CoA hydro-lyase | (S)-Hydroxydecanoyl-CoA <=> H2O + (2E)-Decenoyl-CoA | cytosol | 4.2.1.17 | peg.1711 or peg.1801 or peg.1838 or peg.2384 or peg.2557 or peg.3058 or peg.3163 or peg.396 | -
rxn10012: acyl-CoA dehydrogenase (decanoyl-CoA) | NADH + H+ + (2E)-Decenoyl-CoA => NAD + Decanoyl-CoA | cytosol | 1.3.99.3 | peg.1304 or peg.78 | -
rxn03446: O-Phospho-4-hydroxy-L-threonine phospho-lyase (adding water) | H2O + 4-(Phosphonooxy)-threonine => Phosphate + H+ + 4-Hydroxy-L-threonine | cytosol | 4.2.3.1 | peg.3373 | -
rxn02853: Imidazole acetaldehyde:NAD+ oxidoreductase | H2O + NAD + Imidazole acetaldehyde <=> NADH + 2 H+ + 4-Imidazoleacetate | cytosol | 1.2.1.3 | peg.1836 or peg.418 | -
rxn05654: succinate transporter in/out via proton symport | Succinate [extracellular] + H+ [extracellular] <=> Succinate [cytosol] + H+ [cytosol] | several | 2.A.56.-.- | peg.1439 | -
rxn08527: fumarate reductase | Fumarate + Menaquinol 8 <=> Succinate + Menaquinone 8 | cytosol | 1.3.99.1 | peg.3500 and peg.3501 and peg.3502 and peg.3503 | -
rxn08528: fumarate reductase | Fumarate + 2-Demethylmenaquinol 8 <=> Succinate + 2-Demethylmenaquinone 8 | cytosol | 1.3.99.1 | peg.3500 and peg.3501 and peg.3502 and peg.3503 | -
rxn00509: Succinate-semialdehyde:NADP+ oxidoreductase | H2O + NADP + 4-Oxobutanoate <=> NADPH + Succinate + 2 H+ | cytosol | 1.2.1.16 | peg.3114 | -
rxn09272: succinate dehydrogenase (irreversible) | Succinate + Ubiquinone-8 <=> Fumarate + Ubiquinol-8 | cytosol | 1.3.99.1 | peg.3500 and peg.3501 and peg.3502 and peg.3503 | -
rxn05561: fumarate transport in/out via proton symport | H+ [extracellular] + Fumarate [extracellular] <=> H+ [cytosol] + Fumarate [cytosol] | several | 2.A.56.-.- | peg.1439 | -
rxn10094: S-adenosylmethione:2-demethylmenaquinone methyltransferase | S-Adenosyl-L-methionine + 2-Demethylmenaquinone 8 => S-Adenosyl-homocysteine + H+ + Menaquinone 8 | cytosol | - | peg.3682 | -
rxn11944: Methyltransferase | S-Adenosyl-homocysteine + H+ + 5-Methyltetrahydropteroyltri-L-glutamate <=> S-Adenosyl-L-methionine + Tetrahydropteroyltri-L-glutamate | cytosol | 2.1.1.- | peg.481 | -
rxn08180: Biotin synthase | S-Adenosyl-L-methionine + S + Dethiobiotin => L-Methionine + H+ + BIOT + 5'-Deoxyadenosine | cytosol | 2.8.1.6 | peg.3495 | -
rxn11946: 3-demethylubiquinone-9 3-o-methyltransferase | S-Adenosyl-L-methionine + 2-Octaprenyl-3-methyl-5-hydroxy-6-methoxy-1,4-benzoquinone <=> S-Adenosyl-homocysteine + Ubiquinone-8 | cytosol | 2.1.1.64 | peg.837 | -
rxn08793: L-Lactate dehydrogenase (menaquinone) | L-Lactate + Menaquinone 8 => Pyruvate + Menaquinol 8 | cytosol | 1.1.2.3 | peg.1147 | -
rxn10806: cytochrome oxidase bd (menaquinol-8: 2 protons) | 0.5 O2 [cytosol] + 2 H+ [cytosol] + Menaquinol 8 [cytosol] => H2O [cytosol] + 2 H+ [extracellular] + Menaquinone 8 [cytosol] | several | - | (peg.1758 and peg.1759 and peg.1760 and peg.1761) or peg.3503 or (peg.471 and peg.472) or (peg.759 and peg.760) | -
rxn10121: Nitrate reductase (Menaquinol-8) | 2 H+ [cytosol] + Nitrate [cytosol] + Menaquinol 8 [cytosol] <=> H2O [cytosol] + 2 H+ [extracellular] + Nitrite [cytosol] + Menaquinone 8 [cytosol] | several | - | peg.612 and peg.614 | -
rxn00568: ammonium-hydroxide:NADP+ oxidoreductase | 3 NADH + 5 H+ + Nitrite => 2 H2O + 3 NAD + NH3 | cytosol | 1.7.1.4 | peg.612 and peg.613 and peg.614 | -
rxn10120: Nitrate reductase (Ubiquinol-8) | 2 H+ [cytosol] + Nitrate [cytosol] + Ubiquinol-8 [cytosol] <=> H2O [cytosol] + 2 H+ [extracellular] + Nitrite [cytosol] + Ubiquinone-8 [cytosol] | several | 1.7.99.4 | peg.614 | -
rxn00569: ammonium-hydroxide:NAD(P)+ oxidoreductase | 3 NADPH + 5 H+ + Nitrite => 2 H2O + 3 NADP + NH3 | cytosol | 1.7.1.4 | peg.612 and peg.613 | -
rxn05625: nitrite transport in via proton symport | H+ [extracellular] + Nitrite [extracellular] <=> H+ [cytosol] + Nitrite [cytosol] | several | - | peg.611 | -